AGORA2 Enterococcus faecalis HH22, a genome-scale metabolic model of Enterococcus faecalis HH22: subsystems with one or two reactions

Benzoate degradation
1. 4-oxalocrotonate tautomerase (2HMCOXT), EC 5.3.2.6
   2-Hydroxymuconate <-> 4-Oxalocrotonate  (cytosol)
   Genes: UKU_RS18905

Vitamin B6 metabolism
1. 4-Hydroxy-L-threonine synthase (4HTHRS), EC 4.2.3.1
   H2O + O-Phospho-4-hydroxy-L-threonine -> 4-Hydroxy-L-threonine + phosphate  (cytosol)
   Genes: UKU_RS17275
2. Pyridoxal Kinase (PYDXK), EC 2.7.1.35
   ATP + Pyridoxal -> ADP + H+ + Pyridoxal 5-phosphate  (cytosol)

Aminobenzoate degradation
1. 4-Nitrophenyl phosphate phosphohydrolase (4NTPPH2), EC 3.1.3.1, 3.1.3.2, 3.1.3.41
   4-nitrophenyl phosphate(2-) + H2O -> H+ + phosphate + 4-Hydroxynitrobenzene, p-Nitrophenol  (cytosol)
   Genes: UKU_RS05505

Ascorbate and aldarate metabolism
1. L-ascorbate 6-phosphate lactonase (ASCBPL), EC 3.1.1.-
   L-ascorbate-6-phosphate + H2O -> 3-keto-L-gulonate-6-phosphate + H+  (cytosol)
   Genes: UKU_RS11605

Beta-alanine metabolism
1. Aspartate 1-Decarboxylase (ASP1DC), EC 4.1.1.11, 4.1.1.15
   L-aspartate + H+ -> beta-alanine + CO2  (cytosol)
   Genes: 491075.3.694.peg

Biotin metabolism
1. biotin-carboxyl-carrier-protein:carbon-dioxide ligase (ADP-forming) (BTNCLi)
   Holocarboxylase (biotin covalent bound to Lys residue of apoC) + ATP + Bicarbonate -> ADP + Carboxybiotin-carboxyl-carrier protein + H+ + phosphate  (cytosol)
   Genes: UKU_RS18990 and unknown gene and UKU_RS06825 and UKU_RS19000

Nucleotide sugar metabolism
1. Glucose-1-Phosphate Thymidylyltransferase (G1PTT), EC 2.7.7.24
   dTTP + D-Glucose 1-phosphate + H+ -> dTDP-glucose(2-) + Diphosphate  (cytosol)
   Genes: UKU_RS16450
2. DTDPglucose 4, 6-Dehydratase (TDPGDH), EC 4.2.1.46
   dTDP-glucose(2-) -> dTDP-4-dehydro-6-deoxy-alpha-D-glucose(2-) + H2O  (cytosol)
   Genes: UKU_RS16355 or UKU_RS16440

Heparan sulfate degradation
1. B-galactosidase (Lactulose) (GALASE_LACTL)
   H2O + Lactulose -> D-Fructose + D-Galactose  (cytosol)
   Genes: 491075.3.1377_12.peg or 491075.3.688_15.peg or 491075.3.821_15.peg

tRNA Charging
1. glutamyl-tRNA reductase (GLUTRR), EC 1.2.1.70
   L-Glutamyl-tRNA(Glu) + H+ + NADPH -> L-Glutamate 1-semialdehyde + NADP+ + tRNA (Glu)  (cytosol)
2. Glutamyl-tRNA synthetase (GLUTRS), EC 6.1.1.17
   ATP + L-glutamate + tRNA (Glu) -> AMP + L-Glutamyl-tRNA(Glu) + Diphosphate  (cytosol)
   Genes: UKU_RS04240

Tetrahydrobiopterin metabolism
1. GTP Cyclohydrolase I (GTPCI), EC 3.5.4.16
   GTP + H2O -> 7,8-dihydroneopterin 3-triphosphate(4-) + Formate + H+  (cytosol)
   Genes: 491075.3.2505_1.peg

Miscellaneous
1. Carboxylic Acid Dissociation (H2CO3D), EC 4.2.1.1
   CO2 + H2O <-> H+ + Bicarbonate  (cytosol)

Selenoamino acid metabolism
1. Cystathionine Gamma-Lyase (HMR_7137), EC 4.4.1.1
   H2O + selenomethionine <-> 2-Oxobutanoate + Methaneselenol + Ammonium  (cytosol)
   Genes: 491075.3.2592.peg
2. Selenophosphate Synthase (SELNPS), EC 2.7.9.3
   ATP + H2O + Selenide -> AMP + phosphate + Selenophosphate  (cytosol)
   Genes: UKU_RS17820

Biosynthesis of siderophore group nonribosomal peptides
1. isochorismatase (ICHORT), EC 3.3.2.1
   H2O + Isochorismate -> 2,3-Dihydro-2,3-dihydroxybenzoate + Pyruvate  (cytosol)
   Genes: UKU_RS06065

Unassigned
1. Oxaloacetate Decarboxylase (OAADC), EC 1.1.1.38, 1.1.1.40, 4.1.1.-, 4.1.1.3
   H+ + Oxaloacetate -> CO2 + Pyruvate  (cytosol)
   Genes: UKU_RS03960 or UKU_RS04000 or UKU_RS03995 or UKU_RS03955
2. ATP:(R)-Glycerate 3-Phosphotransferase Ec:2.7.1.31 (r0339)
   ATP + D-glycerate -> 3-Phospho-D-glycerate + ADP + H+  (cytosol)
   Genes: UKU_RS18180

Oxidative phosphorylation
1. Inorganic Diphosphatase (PPA), EC 3.6.1.1
   H2O + Diphosphate -> H+ + 2 phosphate  (cytosol)
   Genes: UKU_RS13980

Lipoate metabolism
1. RE1944 (RE1944C), EC 2.3.1.65
   ATP + Lipoate <-> lipoyl-AMP(1-) + Diphosphate  (cytosol)
   Genes: UKU_RS18620 or UKU_RS09260

Lipopolysaccharide biosynthesis
1. dTDP-4-dehydrorhamnose reductase, reversible (TDPDRRr), EC 1.1.1.133
   dTDP-4-dehydro-6-deoxy-L-mannose(2-) + H+ + NADPH <-> dTDP-L-rhamnose + NADP+  (cytosol)
   Genes: UKU_RS16435

Others
1. Peptide-methionine thioredoxin-disulfide S-oxidoreductase (TRDOXOX)
   H2O + Peptide-L-methionine + Oxidized thioredoxin <-> Peptide-L-methionine (R)-S-oxide + Reduced thioredoxin  (cytosol)
   Genes: UKU_RS06395

Sulfur metabolism
1. Thioredoxin reductase (EC 1.8.1.9) (TRDRr)
   H+ + NADPH + Oxidized thioredoxin <-> NADP+ + Reduced thioredoxin  (cytosol)
   Genes: UKU_RS19100 or UKU_RS05160 or UKU_RS12650